1232428.0 (lanl/friendlyNets): Peptidoglycan biosynthesis
Organism: Megasphaera massiliensis
6 reactions and 4 genes.
The model file names no subsystems; reactions are grouped by the subsystem or pathway that their identifiers have in BiGG, VMH, KEGG or MetaCyc, so a group may be only a fragment of its pathway.

reaction | equation | compartment | EC | gene rule | PMID
UDP-N-acetylmuramoyl-L-alanyl-D-glutamyl-L-lysine:alanyl-D-alanine | Ala-Ala + UDP-N-acetylmuramoyl-L-alanyl-gamma-D-glutamyl-L-lysine + ATP → ADP + Phosphate + H+ + UDPMurAc(oyl-L-Ala-D-gamma-Glu-L-Lys-D-Ala-D-Ala) | cytosol | 6.3.2.10 | UBS54246.1 | -
UDPMurAc(oyl-L-Ala-D-gamma-Glu-L-Lys-D-Ala-D-Ala):undecaprenyl-phosphate phospho-N-acetylmuramoyl-pentapeptide-transferase | Undecaprenylphosphate + UDPMurAc(oyl-L-Ala-D-gamma-Glu-L-Lys-D-Ala-D-Ala) ⇌ MurAc(oyl-L-Ala-D-gamma-Glu-L-Lys-D-Ala-D-Ala)-diphospho- undecaprenol + UMP | cytosol | 2.7.8.13 | UBS54245.1 | -
UDP-N-acetylmuramoyl-L-alanyl-gamma-D-glutamyl-meso-2,6-diaminopimeloyl-D-alanyl-D-alanine:undecaprenyl-phosphate phospho-N-acetylmuramoyl-pentapeptide-transferase | UDP-N-acetylmuramoyl-L-alanyl-D-glutamyl-6-carboxy-L-lysyl-D-alanyl- D-alanine + Undecaprenylphosphate ⇌ UMP + Undecaprenyl-diphospho-N-acetylmuramoyl-L-alanyl-D-glutamyl-meso-2-6-diaminopimeloyl-D-alanyl-D-alanine | cytosol | 2.7.8.13 | UBS54245.1 | -
UDP-N-acetyl-D-glucosamine:undecaprenyl-diphospho-N-acetylmuramoyl-L-alanyl-gamma-D-glutamyl-meso-2,6-diaminopimeloyl-D-alanyl-D-alanine 4-beta-N-acetylglucosaminlytransferase | UDP-N-acetylglucosamine + Undecaprenyl-diphospho-N-acetylmuramoyl-L-alanyl-D-glutamyl-meso-2-6-diaminopimeloyl-D-alanyl-D-alanine ⇌ UDP + Undecaprenyl-diphospho-N-acetylmuramoyl--N-acetylglucosamine-L-ala-D-glu-meso-2-6-diaminopimeloyl-D-ala-D-ala | cytosol | 2.4.1.227 | UBS54243.1 | -
UDP-N-acetyl-D-glucosamine:N-acetyl-alpha-D-muramyl(oyl-L-Ala-gamma-D-Glu-L-Lys-D-Ala-D-Ala)-diphosphoundecaprenol 4-beta-N-acetylglucosaminlytransferase | UDP-N-acetylglucosamine + MurAc(oyl-L-Ala-D-gamma-Glu-L-Lys-D-Ala-D-Ala)-diphospho- undecaprenol ⇌ Undecaprenyl-diphospho-N-acetylmuramoyl-(N-acetylglucosamine)-L-alanyl-gamma-D-glutamyl-L-lysyl-D-alanyl-D-alanine + UDP | cytosol | 2.4.1.227 | UBS54243.1 | -
Undecaprenyl-diphosphate phosphohydrolase | H2O + Bactoprenyl diphosphate → Phosphate + 2 H+ + Undecaprenylphosphate | cytosol | 3.6.1.27 | UBS54597.1 | -